Pathway: Two-component system - Candidatus Kinetoplastidibacterium blastocrithidiae TCC012E
KEGG pathway kbt02020
Organism: Candidatus Kinetoplastidibacterium blastocrithidiae TCC012E (Prokaryotes > Bacteria > Betaproteobacteria > Kinetoplastidibacterium)
Genes are placed on KEGG's reference pathway by orthology. The organism may not use every step.
Class: Environmental Information Processing > Signal transduction

Two-component signal transduction systems enable bacteria to sense, respond, and adapt to changes in their environment or in their intracellular state. Each two-component system consists of a sensor protein-histidine kinase (HK) and a response regulator (RR). In the prototypical two-component pathway, the sensor HK phosphorylates its own conserved His residue in response to a signal(s) in the environment. Subsequently, the phosphoryl group of HK is transferred onto a specific Asp residue on the RR. The activated RR can then effect changes in cellular physiology, often by regulating gene expression. Two-component pathways thus often enable cells to sense and respond to stimuli by inducing changes in transcription.

[Genes]
- BCUE_0079: cytochrome bd-I oxidase subunit I [K00425; EC 7.1.1.7]
- BCUE_0078: cytochrome bd-I oxidase subunit II [K00426; EC 7.1.1.7]
- BCUE_0207: chromosomal replication initiator protein dnaA [K02313]
- BCUE_0725: Do/DeqQ family serine endopeptidase/chaperone [K04771; EC 3.4.21.107]
- BCUE_0421: TRAP-type transport system periplasmic protein [K11688]
- BCUE_0068: two-component system, NtrC family, nitrogen regulation response regulator NtrX [K13599]
- BCUE_0481: protein-tyrosine phosphatase [K25307; EC 3.1.3.48]
